One subsystem of Path2Models BMID000000141451, a genome-scale metabolic model of Bradyrhizobium japonicum USDA 6: 27 reactions and 32 genes.
The model assigns no subsystems; reactions are grouped by the KEGG pathway of their KEGG reaction, so a group may be only a fragment of its pathway. Arrows are two-way because the pipeline did not curate directions.

1. alpha-D-Glucose 6-phosphate ketol-isomerase, EC 5.3.1.9
   beta-D-fructofuranose 6-phosphate(2-) <=> alpha-D-glucose 6-phosphate(2-)  (intracellular)
   Genes: BJ6T_26620

2. alpha-D-Glucose 1-phosphate 1,6-phosphomutase, EC 5.4.2.10, 5.4.2.2, 5.4.2.5, 5.4.2.6, 5.4.2.8
   alpha-D-glucose 6-phosphate(2-) <=> alpha-D-glucose 1-phosphate(2-)  (intracellular)
   Genes: BJ6T_11890 or BJ6T_74470

3. UTP:alpha-D-glucose-1-phosphate uridylyltransferase, EC 2.7.7.9
   H(+) + diphosphate(3-) + UDP-D-glucose(2-) <=> H(+) + UTP (3-) + alpha-D-glucose 1-phosphate(2-)  (intracellular)
   Genes: BJ6T_83460

4. UDP-glucose glucophosphohydrolase, EC 3.6.1.45, 3.6.1.8, 3.6.1.9
   H2O + UDP-D-glucose(2-) <=> 2 H(+) + UMP(2-) + alpha-D-glucose 1-phosphate(2-)  (intracellular)
   Genes: BJ6T_52480

5. CTP:alpha-D-glucose-1-phosphate cytidylyltransferase, EC 2.7.7.33
   H(+) + diphosphate(3-) + CDP-D-glucose(2-) <=> H(+) + CTP(3-) + alpha-D-glucose 1-phosphate(2-)  (intracellular)
   Genes: BJ6T_36990

6. ATP:alpha-D-glucose-1-phosphate adenylyltransferase, EC 2.7.7.27
   H(+) + ATP + alpha-D-glucose 1-phosphate(2-) <=> diphosphate(3-) + ADP-D-glucose  (intracellular)
   Genes: BJ6T_29840

7. ADP-glucose:1,4-alpha-D-glucan 4-alpha-D-glucosyltransferase, EC 2.4.1.21
   linear maltodextrin + ADP <=> ADP-D-glucose + linear maltodextrin  (intracellular)
   Genes: BJ6T_29830 or BJ6T_69960

8. 1,4-alpha-D-Glucan:1,4-alpha-D-glucan 6-alpha-D-(1,4-alpha-D-glucano)-transferase, EC 2.4.1.18
   linear maltodextrin <=> starch  (intracellular)
   Genes: BJ6T_26510

9. 1,4-alpha-D-Glucan glucanohydrolase, EC 3.2.1.1
   starch <=> starch + H2O  (intracellular)
   Genes: BJ6T_09150 or BJ6T_26520

10. 1,4-alpha-D-Glucan:orthophosphate alpha-D-glucosyltransferase, EC 2.4.1.1
   linear maltodextrin + alpha-D-glucose 1-phosphate(2-) <=> starch + phosphate  (intracellular)
   Genes: BJ6T_87210

11. R09995
   alpha,alpha-trehalose <=> starch  (intracellular)
   Genes: BJ6T_26480 or BJ6T_26490 or BJ6T_26500

12. 1,4-alpha-D-Glucan:1,4-alpha-D-glucan 4-alpha-D-glycosyltransferase, EC 2.4.1.25
   maltose <=> D-glucopyranose + linear maltodextrin  (intracellular)
   Genes: BJ6T_26540 or BJ6T_09140

13. alpha-maltose 1-phosphate:(1->4)-alpha-D-glucan 4-alpha-D-maltosyltransferase, EC 2.4.99.16
   linear maltodextrin + phosphate <=> alpha-maltose 1-phosphate + linear maltodextrin  (intracellular)
   Genes: BJ6T_26530

14. ATP:alpha-D-glucose 6-phosphotransferase, EC 2.7.1.1, 2.7.1.2
   H(+) + alpha-D-glucose 6-phosphate(2-) + ADP <=> ATP + alpha-D-glucose  (intracellular)
   Genes: BJ6T_51340

15. sucrose alpha-glucohydrolase, EC 3.2.1.20, 3.2.1.21, 3.2.1.22, 3.2.1.26, 3.2.1.48
   sucrose + H2O <=> beta-D-fructofuranose + alpha-D-glucose  (intracellular)
   Genes: BJ6T_09140

16. maltose glucohydrolase, EC 3.2.1.20
   maltose + H2O <=> 2 alpha-D-glucose  (intracellular)
   Genes: BJ6T_09140 or BJ6T_26540

17. alpha-D-Glucose 6-phosphate phosphohydrolase, EC 3.1.3.9
   H2O + alpha-D-glucose 6-phosphate(2-) <=> phosphate + alpha-D-glucose  (intracellular)
   Genes: BJ6T_51340

18. ATP:D-fructose 6-phosphotransferase, EC 2.7.1.1, 2.7.1.4
   H(+) + ADP + beta-D-fructofuranose 6-phosphate(2-) <=> beta-D-fructofuranose + ATP  (intracellular)
   Genes: BJ6T_65250

19. UDPglucose:D-glucose-6-phosphate 1-alpha-D-glucosyltransferase, EC 2.4.1.15
   H(+) + UDP + alpha,alpha-trehalose 6-phosphate(2-) <=> alpha-D-glucose 6-phosphate(2-) + UDP-D-glucose(2-)  (intracellular)
   Genes: BJ6T_02890

20. UDP-glucose:NAD+ 6-oxidoreductase, EC 1.1.1.22
   H2O + UDP-D-glucose(2-) + 2 NAD(+) <=> 3 H(+) + 2 NADH(2-) + UDP-alpha-D-glucuronate(3-)  (intracellular)
   Genes: BJ6T_11860 or BJ6T_74520

21. UDP-glucuronate 4-epimerase, EC 5.1.3.6
   UDP-alpha-D-galacturonate <=> UDP-alpha-D-glucuronate(3-)  (intracellular)
   Genes: BJ6T_37860 or BJ6T_63240 or BJ6T_74550

22. UDP-glucose:glycogen 4-alpha-D-glucosyltransferase, EC 2.4.1.12
   UDP + Cellulose <=> UDP-D-glucose(2-) + Cellulose  (intracellular)
   Genes: BJ6T_73900

23. 1,4-(1,3;1,4)-beta-D-Glucan 4-glucanohydrolase, EC 3.2.1.4, 3.2.1.91
   H2O + Cellulose <=> cellobiose + Cellulose  (intracellular)
   Genes: BJ6T_64240

24. Pectin pectylhydrolase, EC 3.1.1.11
   H2O + a pectin <=> methanol + Pectate  (intracellular)
   Genes: BJ6T_78560

25. Poly(1,4-alpha-D-galacturonate) galacturonohydrolase, EC 3.2.1.15, 3.2.1.67
   H2O + Pectate <=> alpha-D-galacturonate + Pectate  (intracellular)
   Genes: BJ6T_78570

26. Trehalose-6-phosphate phosphohydrolase, EC 3.1.3.12
   H2O + alpha,alpha-trehalose 6-phosphate(2-) <=> alpha,alpha-trehalose + phosphate  (intracellular)
   Genes: BJ6T_02900

27. Maltose alpha-D-glucosylmutase, EC 5.4.99.16, 5.4.99.6
   alpha,alpha-trehalose <=> maltose  (intracellular)
   Genes: BJ6T_09150 or BJ6T_26520

Subsystem: Starch and sucrose metabolism